Path2Models BMID000000141681: Amino sugar and nucleotide sugar metabolism
Organism: Thermoanaerobacterium xylanolyticum (strain ATCC 49914 / DSM 7097 / LX-11)
38 reactions and 38 genes.
The model assigns no subsystems; reactions are grouped by the KEGG pathway of their KEGG reaction, so a group may be only a fragment of its pathway. Arrows are two-way because the pipeline did not curate directions.

1. UDP-glucose 4-epimerase (MNXR55998_i), EC 5.1.3.2
   UDP-D-glucose(2-) <-> UDP-alpha-D-galactose  (intracellular)
   Genes: Thexy_0569 or Thexy_1539

2. UDP-glucose:alpha-D-galactose-1-phosphate uridylyltransferase (MNXR56013_i), EC 2.7.7.12
   alpha-D-galactose 1-phosphate(2-) + UDP-D-glucose(2-) <-> alpha-D-glucose 1-phosphate(2-) + UDP-alpha-D-galactose  (intracellular)
   Genes: Thexy_0567 or Thexy_2069

3. alpha-D-Glucose 1-phosphate 1,6-phosphomutase (MNXR34277_i), EC 5.4.2.10, 5.4.2.2, 5.4.2.5, 5.4.2.6, 5.4.2.8
   alpha-D-glucose 6-phosphate(2-) <-> alpha-D-glucose 1-phosphate(2-)  (intracellular)
   Genes: Thexy_1711

4. UTP:alpha-D-glucose-1-phosphate uridylyltransferase (MNXR37123_i), EC 2.7.7.9
   H(+) + diphosphate(3-) + UDP-D-glucose(2-) <-> H(+) + UTP (3-) + alpha-D-glucose 1-phosphate(2-)  (intracellular)
   Genes: Thexy_1706

5. UTP:N-acetyl-alpha-D-glucosamine-1-phosphate uridylyltransferase (MNXR5200_i), EC 2.7.7.23
   H(+) + diphosphate(3-) + UDP-N-acetyl-alpha-D-glucosamine(2-) <-> H(+) + UTP (3-) + N-acetyl-alpha-D-glucosamine 1-phosphate(2-)  (intracellular)
   Genes: Thexy_0146

6. Acetyl-CoA:D-glucosamine-1-phosphate N-acetyltransferase (MNXR2417_i), EC 2.3.1.157
   H(+) + CoA + N-acetyl-alpha-D-glucosamine 1-phosphate(2-) <-> acetyl-CoA(4-) + alpha-D-glucosamine 1-phosphate(1-)  (intracellular)
   Genes: Thexy_0146

7. acetyl-CoA:D-glucosamine-6-phosphate N-acetyltransferase (MNXR375_i), EC 2.3.1.4
   H(+) + CoA + N-acetyl-D-glucosamine 6-phosphate <-> acetyl-CoA(4-) + 2-ammonio-2-deoxy-D-glucopyranose 6-phosphate(1-)  (intracellular)
   Genes: Thexy_1909

8. L-glutamine:D-fructose-6-phosphate isomerase (deaminating) (MNXR37162_i), EC 2.6.1.16
   L-glutamine zwitterion + beta-D-fructofuranose 6-phosphate(2-) <-> 2-ammonio-2-deoxy-D-glucopyranose 6-phosphate(1-) + L-glutamate  (intracellular)
   Genes: Thexy_0394 or Thexy_0842 or Thexy_1124

9. D-glucosamine-6-phosphate aminohydrolase (ketol isomerizing) (MNXR37125_i), EC 3.5.99.6
   H2O + 2-ammonio-2-deoxy-D-glucopyranose 6-phosphate(1-) <-> NH4(+) + beta-D-fructofuranose 6-phosphate(2-)  (intracellular)
   Genes: Thexy_1124 or Thexy_0842 or Thexy_0394

10. alpha-D-Glucose 6-phosphate ketol-isomerase (MNXR35757_i), EC 5.3.1.9
   beta-D-fructofuranose 6-phosphate(2-) <-> alpha-D-glucose 6-phosphate(2-)  (intracellular)
   Genes: Thexy_1846

11. Protein-N(pai)-phosphohistidine:sugar N(pai)-phosphotransferase (MNXR15133_i), EC 2.7.1.69
   2 H(+) + alpha-D-glucose 6-phosphate(2-) + Protein histidine <-> D-glucopyranose + Protein N(pi)-phospho-L-histidine  (intracellular)
   Genes: Thexy_1928

12. Protein-N(pai)-phosphohistidine:sugar N(pai)-phosphotransferase (MNXR15097_i), EC 2.7.1.69
   2 H(+) + D-mannopyranose 6-phosphate(2-) + Protein histidine <-> D-mannopyranose + Protein N(pi)-phospho-L-histidine  (intracellular)
   Genes: Thexy_0796 or Thexy_0797 or Thexy_0798

13. Protein-N(pai)-phosphohistidine:sugar N(pai)-phosphotransferase (MNXR18215_i), EC 2.7.1.69
   2 H(+) + N-acetyl-beta-muramate 6-phosphate + Protein histidine <-> N-acetylmuramate + Protein N(pi)-phospho-L-histidine  (intracellular)
   Genes: Thexy_1928

14. Protein-N(pai)-phosphohistidine:sugar N(pai)-phosphotransferase (MNXR15961_i), EC 2.7.1.69
   2 H(+) + N-acetyl-D-glucosamine 6-phosphate + Protein histidine <-> N-acetyl-D-glucosamine + Protein N(pi)-phospho-L-histidine  (intracellular)
   Genes: Thexy_1929

15. ATP:D-mannose 6-phosphotransferase (MNXR2949_i), EC 2.7.1.1, 2.7.1.7
   H(+) + D-mannopyranose 6-phosphate(2-) + ADP <-> D-mannopyranose + ATP  (intracellular)
   Genes: Thexy_0796 or Thexy_0797 or Thexy_0798

16. ATP:alpha-D-glucose 6-phosphotransferase (MNXR14890_i), EC 2.7.1.1, 2.7.1.2
   H(+) + alpha-D-glucose 6-phosphate(2-) + ADP <-> ATP + alpha-D-glucose  (intracellular)
   Genes: Thexy_0070 or Thexy_0534

17. Polyphosphate:D-glucose 6-phosphotransferase (MNXR14977_i), EC 2.7.1.63
   an oligophosphate + alpha-D-glucose <-> an oligophosphate + alpha-D-glucose 6-phosphate(2-)  (intracellular)
   Genes: Thexy_0070 or Thexy_0534

18. ATP:D-fructose 6-phosphotransferase (MNXR35952_i), EC 2.7.1.1, 2.7.1.4
   H(+) + ADP + beta-D-fructofuranose 6-phosphate(2-) <-> beta-D-fructofuranose + ATP  (intracellular)
   Genes: Thexy_0937 or Thexy_0938

19. D-mannose-6-phosphate aldose-ketose-isomerase (MNXR35641_i), EC 5.3.1.8
   beta-D-fructofuranose 6-phosphate(2-) <-> D-mannopyranose 6-phosphate(2-)  (intracellular)
   Genes: Thexy_0829

20. D-mannose 6-phosphate 1,6-phosphomutase (MNXR4351_i), EC 5.4.2.8
   alpha-D-mannose 1-phosphate(2-) <-> D-mannopyranose 6-phosphate(2-)  (intracellular)
   Genes: Thexy_0458 or Thexy_1711

21. N-Acetyl-D-glucosamine-6-phosphate amidohydrolase (MNXR542_i), EC 3.5.1.25
   H2O + N-acetyl-D-glucosamine 6-phosphate <-> acetate + 2-ammonio-2-deoxy-D-glucopyranose 6-phosphate(1-)  (intracellular)
   Genes: Thexy_1909

22. D-Glucosamine 1-phosphate 1,6-phosphomutase (MNXR4183_i), EC 5.4.2.10, 5.4.2.2
   alpha-D-glucosamine 1-phosphate(1-) <-> 2-ammonio-2-deoxy-D-glucopyranose 6-phosphate(1-)  (intracellular)
   Genes: Thexy_0392

23. UTP:alpha-D-galactose-1-phosphate uridylyltransferase (MNXR55540_i), EC 2.7.7.10
   H(+) + diphosphate(3-) + UDP-alpha-D-galactose <-> H(+) + UTP (3-) + alpha-D-galactose 1-phosphate(2-)  (intracellular)
   Genes: Thexy_0567 or Thexy_2069

24. ATP:D-galactose 1-phosphotransferase (MNXR32659_i), EC 2.7.1.6
   H(+) + alpha-D-galactose 1-phosphate(2-) + ADP <-> ATP + D-galactopyranose  (intracellular)
   Genes: Thexy_0568

25. UDP-N-acetyl-D-glucosamine 2-epimerase (MNXR55977_i), EC 3.2.1.-, 3.2.1.183, 5.1.3.14
   H2O + UDP-N-acetyl-alpha-D-glucosamine(2-) <-> H(+) + UDP + N-acetyl-alpha-D-mannosamine  (intracellular)
   Genes: Thexy_1802 or Thexy_2189

26. phosphoenolpyruvate:N-acetyl-D-mannosamine C-(1-carboxyvinyl)transferase (phosphate-hydrolysing, 2-carboxy-2-oxoethyl-forming) (MNXR59284_i), EC 2.5.1.56, 4.1.3.19
   H2O + N-acetyl-alpha-D-mannosamine + phosphoenolpyruvate <-> N-acetylneuraminate + phosphate  (intracellular)
   Genes: Thexy_1876

27. CTP:N-acetylneuraminate cytidylyltransferase (MNXR1223_i), EC 2.7.7.43
   H(+) + diphosphate(3-) + CMP-N-acetyl-beta-neuraminate <-> N-acetylneuraminate + CTP(3-)  (intracellular)
   Genes: Thexy_1873

28. CTP:N-glycoloylneuraminate cytidylyltransferase (MNXR15600_i), EC 2.7.7.43
   H(+) + diphosphate(3-) + CMP-N-glycoloyl-beta-neuraminate(2-) <-> N-glycoloylneuraminate + CTP(3-)  (intracellular)
   Genes: Thexy_1873

29. UDP-N-acetyl-D-glucosamine 2-epimerase (MNXR55976_i), EC 5.1.3.14
   UDP-N-acetyl-alpha-D-glucosamine(2-) <-> UDP-N-acetyl-alpha-D-mannosamine  (intracellular)
   Genes: Thexy_1802 or Thexy_2189

30. Phosphoenolpyruvate:UDP-N-acetyl-D-glucosamine 1-carboxyvinyl-transferase (MNXR55980_i), EC 2.5.1.7
   UDP-N-acetyl-alpha-D-glucosamine(2-) + phosphoenolpyruvate <-> UDP-N-acetyl-3-O-(1-carboxylatovinyl)-alpha-D-glucosamine + phosphate  (intracellular)
   Genes: Thexy_1065 or Thexy_2187 or Thexy_2331

31. UDP-N-acetylmuramate:NADP+ oxidoreductase (MNXR56251_i), EC 1.1.1.158
   H(+) + NADH(2-) + UDP-N-acetyl-3-O-(1-carboxylatovinyl)-alpha-D-glucosamine <-> UDP-N-acetyl-alpha-D-muramate + NAD(+)  (intracellular)
   Genes: Thexy_0610

32. UDP-glucose:NAD+ 6-oxidoreductase (MNXR24865_i), EC 1.1.1.22
   H2O + UDP-D-glucose(2-) + 2 NAD(+) <-> 3 H(+) + 2 NADH(2-) + UDP-alpha-D-glucuronate(3-)  (intracellular)
   Genes: Thexy_1796

33. UDP-N-acetylmuramate:NADP+ oxidoreductase (MNXR55988_i), EC 1.1.1.158
   H(+) + UDP-N-acetyl-3-O-(1-carboxylatovinyl)-alpha-D-glucosamine + NADPH <-> NADP(+) + UDP-N-acetyl-alpha-D-muramate  (intracellular)
   Genes: Thexy_0610

34. phosphoenolpyruvate:N-acetyl-D-mannosamine-6-phosphate C-(1-carboxyvinyl)transferase (phosphate-hydrolysing, 2-carboxy-2-oxoethyl-forming) (MNXR54955_i), EC 2.5.1.56, 2.5.1.57
   N-acetyl-D-mannosamine-6-phosphate + H2O + phosphoenolpyruvate <-> N-acetylneuraminate-9-phosphate + phosphate  (intracellular)
   Genes: Thexy_1876

35. GTP:alpha-D-mannose-1-phosphate guanylyltransferase (MNXR3412_i), EC 2.7.7.13
   H(+) + GTP + alpha-D-mannose 1-phosphate(2-) <-> diphosphate(3-) + GDP-alpha-D-mannose  (intracellular)
   Genes: Thexy_0058 or Thexy_0458

36. GDP:D-mannose-1-phosphate guanylyltransferase (MNXR55693_i), EC 2.7.7.22
   H(+) + GDP-alpha-D-mannose + phosphate <-> H(+) + GDP(2-) + alpha-D-mannose 1-phosphate(2-)  (intracellular)
   Genes: Thexy_0058 or Thexy_0458

37. D-xylose xylohydrolase (MNXR14817_i), EC 3.2.1.37
   H2O + 1,4-beta-D-Xylan <-> D-xylose + 1,4-beta-D-Xylan  (intracellular)
   Genes: Thexy_1737 or Thexy_2076

38. alpha-L-arabinan arabinofuranohydrolase (MNXR14886_i), EC 3.2.1.55
   H2O + Arabinan <-> L-arabinopyranose + Arabinan  (intracellular)
   Genes: Thexy_0549 or Thexy_2076